One subsystem of AGORA2 Streptococcus equi subsp zooepidemicus MGCS10565, a genome-scale metabolic model of Streptococcus equi subsp zooepidemicus MGCS10565, version 2.01: 3 reactions and 3 genes.

reaction | equation | compartment | EC | gene rule | PMID
6, 7-Dihydropteridine Reductase | 6,7-dihydrobiopterin + H+ + NADH → NAD+ + 5,6,7,8-tetrahydrobiopterin | cytosol | 1.5.1.34 | SEZ_RS06840 or SEZ_RS05770 | -
GTP Cyclohydrolase I | GTP + H2O → 7,8-dihydroneopterin 3-triphosphate(4-) + Formate + H+ | cytosol | 3.5.4.16 | 552526.8.1091_1.peg | -
NADPH:6, 7-Dihydropteridine Oxidoreductase Ec:1.5.1.34 | 6,7-dihydrobiopterin + H+ + NADPH → NADP+ + 5,6,7,8-tetrahydrobiopterin | cytosol | - | SEZ_RS06840 or SEZ_RS05770 | -

Subsystem: Tetrahydrobiopterin metabolism